Organism: Saccharomyces cerevisiae
Category: Metabolite Pathway / Metabolic

## Steps
1. Hydrogen Ion + Glycerone phosphate + NADPH => NADP + Glycerol 3-phosphate
2. (2E)-Hexadecenoyl-CoA + Glycerol 3-phosphate => Coenzyme A + 1-palmitoylglycerol 3-phosphate; catalysed by Glycerol-3-phosphate O-acyltransferase (GPT2, SCT1)
3. Palmityl-CoA + 1-palmitoylglycerol 3-phosphate => Coenzyme A + PA(12:0/14:1(9Z)); catalysed by oleoyl-CoA: lysophosphatidate acyltransferase (LOA1, ALE1, TGL4, SLC1, TGL5)
4. Transport: PA(12:0/14:1(9Z)) [Mitochondrial Outer Membrane] => PA(12:0/14:1(9Z)) [Inner Membrane]; transporter: Ups1/Mdm35p heterodimer (UPS1, MDM35)
5. Transport: PA(12:0/14:1(9Z)) [Endoplasmic Reticulum] => PA(12:0/14:1(9Z)) [Mitochondrial Outer Membrane]; transporter: ERMES COMPLEX (MMM1, MDM12, MDM10, MDM34)
6. PA(12:0/14:1(9Z)) + Cytidine triphosphate + Hydrogen Ion => CDP-DG(12:0/14:1(9Z)) + Pyrophosphate; catalysed by Phosphatidate cytidylyltransferase (CDS1, TAM41); EC 2.7.7.41
7. CDP-DG(12:0/14:1(9Z)) + Glycerol 3-phosphate => Cytidine monophosphate + PGP(16:0/16:0) + Hydrogen Ion; catalysed by CDP-diacylglycerol--glycerol-3-phosphate 3-phosphatidyltransferase (PGS1); EC 2.7.8.5
8. Water + PGP(16:0/16:0) => PG(16:0/16:0) + Phosphate; catalysed by Phosphatidylglycerophosphatase GEP4, mitochondrial (GEP4); EC 3.1.3.27
9. PG(16:0/16:0) + CDP-DG(15:0/23:1(9Z)) => Cytidine monophosphate + Hydrogen Ion + CL(12:0/14:1(9Z)/15:0/23:1(9Z)); catalysed by Cardiolipin synthase (CMP-forming) (CRD1); EC 2.7.8.41
10. CL(12:0/14:1(9Z)/15:0/23:1(9Z)) => CL(12:0/14:1(9Z)/15:0/23:1(9Z)) (the change is not specified)
11. CL(12:0/14:1(9Z)/15:0/23:1(9Z)) => 1-MLCL(0:0/16:0/16:0/16:0); catalysed by lipase Cldp1 (CENPK1137D_3078)
12. 1-MLCL(0:0/16:0/16:0/16:0) => 2-MLCL(16:0/16:0/16:0/0:0)
13. 2-MLCL(16:0/16:0/16:0/0:0) => 2-MLCL(16:0/16:0/16:0/0:0) (the change is not specified)
14. 2-MLCL(16:0/16:0/16:0/0:0) => CL(12:0/14:1(9Z)/15:0/23:1(9Z)); catalysed by transacylase Taz1p (CENPK1137D_1833)

## Proteins
Glycerol-3-phosphate O-acyltransferase 2 (GPT2, P36148); Glycerol-3-phosphate O-acyltransferase 1 (SCT1, P32784); acyl-CoA:lyso-phospholipid acyltransferase (ALE1, Q08548); Probable 1-acyl-sn-glycerol-3-phosphate acyltransferase (SLC1, P33333); Lipase 4 (TGL4, P36165); Lysophosphatidic acid:oleoyl-CoA acyltransferase 1 (LOA1, Q06508); Lipase 5 (TGL5, Q12043); CDP-diacylglycerol--glycerol-3-phosphate 3-phosphatidyltransferase (PGS1, P25578); Phosphatidate cytidylyltransferase, mitochondrial (TAM41, P53230); Phosphatidylglycerophosphatase GEP4, mitochondrial (GEP4, P38812); Protein UPS1, mitochondrial (UPS1, Q05776); Mitochondrial distribution and morphology protein 34 (MDM34, P53083); Phosphatidate cytidylyltransferase (CDS1, P38221); Mitochondrial distribution and morphology protein 35 (MDM35, O60200); Maintenance of mitochondrial morphology protein 1 (MMM1, P41800); Mitochondrial distribution and morphology protein 10 (MDM10, P18409); Mitochondrial distribution and morphology protein 12 (MDM12, Q92328); Cardiolipin synthase (CMP-forming) (CRD1, Q07560); lipase Cldp1 (CENPK1137D_3078, N1P9W4); transacylase Taz1p (CENPK1137D_1833, N1NWI7)

## Metabolites
(2E)-Hexadecenoyl-CoA; 1-MLCL(0:0/16:0/16:0/16:0); 1-palmitoylglycerol 3-phosphate; 2-MLCL(16:0/16:0/16:0/0:0); CDP-DG(12:0/14:1(9Z)); CDP-DG(15:0/23:1(9Z)); CL(12:0/14:1(9Z)/15:0/23:1(9Z)); Coenzyme A; Cytidine monophosphate; Cytidine triphosphate; Glycerol 3-phosphate; Glycerone phosphate; Hydrogen Ion; NADP; NADPH; PA(12:0/14:1(9Z)); PG(16:0/16:0); PGP(16:0/16:0); Palmityl-CoA; Phosphate; Pyrophosphate; Water

## Summary
The biosynthesis of cardiolipin (CL) begins in the endoplasmic reticulum. Glycerone phosphate interacts with an NADPH resulting in the release of NADP and glycerol 3-phosphate. Glycerol 3-phosphate reacts with glycerol-3-phosphate O-acyltransferase resulting in the release of 1-acyl-sn-glycerol 3-phosphate (lysophosphatidic acid or LysoPA). The resulting compound reacts with an acyl-CoA via lysophosphatidate acyltransferase, resulting in the release of a phosphatidic acid (PA or 1,2-diacyl-sn-glycerol 3-phosphate). Phosphatidic acid is transported to the mitochondrial outer membrane. Once in, it gets transported into the mitochondrial inner membrane. The phosphatidic acid reacts with cytidine triphosphate through a phosphatidate cytidyltransferase resulting in the release of a CDP-diacylglycerol (CDP-DG). The resulting compound reacts with a glycerol 3-phosphate through a CDP-diacylglycerol-glycerol-3-phosphate 3-phosphatidyltransferase resulting in the release of cytidine monophosphate and phosphatidylglycerophosphate (PGP). PGP reacts with phosphatidylglycerophosphatase GEP4 resulting in the release of phosphatidylglycerol (PG). PG reacts with a CDP-DG through a cardiolipin synthase resulting in the release of CL and cytidine monophosphate. Cardiolipin remodelling begins with the removal of an acyl chain to form 1-monolysocardiolipin (1-MLCL) via the lipase Cld1p. This is followed by the enzyme Taz1p transferring an acyl chain from a phospholipid (e.g. phosphatidylcholine) to reform cardiolipin.

## References
PMID 8196651, PMID 7961476, PMID 15210723, PMID 7476212, PMID 8789261, PMID 9169874, PMID 11544256, PMID 8196765, PMID 24374639, PMID 7608137, PMID 1332308, PMID 8972579, PMID 8203164

Pathway: Cardiolipin Biosynthesis CL(12:0/14:1(9Z)/15:0/23:1(9Z)) (SMP0005815, PW006613)